pfal_T (Chenmengpin/computational-biology): Pyridoxal phosphate (Vitamin B6) metabolism
Organism: Plasmodium falciparum 3D7
20 reactions and 19 genes.

- S-Adenosyl-L-methionine + H+ => S-Adenosylmethioninamine + CO2 in the cytosol. adenosylmethionine decarboxylase (EC 4.1.1.50), encoded by AdoMetDC/ODC [PF3D7_1033100].
- Glycine + H+ + Succinyl-CoA => 5-Amino-4-oxopentanoate + CO2 + CoenzymeA in the mitochondria. 5-aminolevulinate synthase (EC 2.3.1.37), encoded by ALAS [PF3D7_1246100].
- 2-Oxoglutarate + L-Aspartate <=> L-Glutamate + Oxaloacetate in the cytosol. aspartate transaminase (EC 2.6.1.1), encoded by AspAT [PF3D7_0204500].
- 2-Oxoglutarate + Ornithine <=> L-Glutamate + L-Glutamate5-semialdehyde in the cytosol. ornithine transaminase reversible, encoded by OAT [PF3D7_0608800].
- Glyceraldehyde3-phosphate + L-Glutamine + D-Ribulose5-phosphate <=> L-Glutamate + H+ + 3 H2O + Phosphate + Pyridoxal5-phosphate in the cytosol. Pyridoxal-5-phosphate synthase (ribulose), encoded by PDX2 [PF3D7_1116200] and PDX1 [PF3D7_0621200].
- H2O + Pyridoxal5-phosphate => Phosphate + Pyridoxal in the cytosol. Pyridoxal 5-phosphate phosphatase (EC 3.1.3.74), encoded by PNPase [PF3D7_0715000] or PGM2 [PF3D7_0413500].
- ATP + Pyridoxal => ADP + H+ + Pyridoxal5-phosphate in the cytosol. pyridoxal kinase (EC 2.7.1.35), encoded by PDXK [PF3D7_0616000].
- H2O + O2 + Pyridoxal <=> 4-pyridoxicacid + Hydrogenperoxide in the cytosol. pyridoxal dehydrogenase (EC 1.2.3.8), encoded by PF3D7_1364600 or PF3D7_1409100.
- 4-pyridoxicacid [cytosol] + ATP [cytosol] + H2O [cytosol] <=> 4-pyridoxicacid [extracellular] + ADP [cytosol] + H+ [cytosol] + Phosphate [cytosol]. 4-Pyridoxal secretion, no gene assigned.
- H2O + O2 + Pyridoxamine <=> Hydrogenperoxide + Ammonium + Pyridoxal in the cytosol. Pyridoxal oxidase (EC 1.4.3.5), no gene assigned.
- H+ + Nicotinamideadeninedinucleotidephosphate-reduced + Pyridoxal <=> Nicotinamideadeninedinucleotidephosphate + Pyridoxine in the cytosol. Pyridoxine:NADP+ 4-oxidoreductase (EC 1.1.1.65), no gene assigned.
- ATP + Pyridoxine => ADP + H+ + Pyridoxine5-phosphate in the cytosol. pyridoxine kinase (EC 2.7.1.35), encoded by PDXK [PF3D7_0616000].
- H+ + L-Lysine => 1,5-Diaminopentane + CO2 in the cytosol. lysine decarboxylase (EC 4.1.1.18), encoded by PF3D7_0405700 or PF3D7_0413700.
- H+ + Ornithine => CO2 + Putrescine in the cytosol. Ornithine Decarboxylase (EC 4.1.1.17), encoded by AdoMetDC/ODC [PF3D7_1033100].
- H+ + phosphatidylserine(plasmodium,C18:1,C18:1) => CO2 + phosphatidylethanolamine(plasmodium,C18:1,C18:1) in the cytosol. Phosphatidylserine decarboxylase (C18:1, C18:1), encoded by PSD [PF3D7_0927900].
- ATP + Pyridoxamine => ADP + H+ + Pyridoxamine5-phosphate in the cytosol. pyridoxamine kinase (EC 2.7.1.35), encoded by PDXK [PF3D7_0616000].
- H+ + Palmitoyl-CoA(n-C16:0CoA) + L-Serine => 3-Dehydrosphinganine + CO2 + CoenzymeA in the cytosol. serine C-palmitoyltransferase (EC 2.3.1.50), encoded by SPT [PF3D7_1415700].
- H+ + Methylglyoxal + Nicotinamideadeninedinucleotide-reduced <=> D_Lactaldehyde + Nicotinamideadeninedinucleotide in the cytosol. aldehyde reductase (EC 1.1.1.78, 1.1.1.79), encoded by PF3D7_1364600 or PF3D7_1409100.
- H+ + phosphatidylserine(plasmodium,C20:4,C20:4) => phosphatidylethanolamine(plasmodium,C20:4,C20:4) + CO2 in the cytosol. Phosphatidylserine decarboxylase (C20:4, C20:4), encoded by PSD [PF3D7_0927900].
- 1-deoxy-D-xylulose5-phosphate + ATP + L-Cysteine + L-Tyrosine => 4 Hydroxy benzyl alcohol + 4-Methyl-5-(2-phosphoethyl)-thiazole + L-Alanine + AMP + CO2 + H+ + H2O + Diphosphate in the cytosol. thiazole phosphate synthesis lumped logic undetermined annotation to be checked, encoded by (SufS [PF3D7_0716600] or NFS1 [PF3D7_0727200]) and (UBA4 [PF3D7_1365400] or PF3D7_1333200).